# Carbon metabolism - Alteromonas sp. RKMC-009
KEGG pathway alr01200
Organism: Alteromonas sp. RKMC-009 (Prokaryotes > Bacteria > other Gammaproteobacteria > Alteromonas)
The steps and any description are KEGG's general ones. This genome's genes are matched to them by orthology.
Class: Pathway map

Pentose phosphate pathway (Pentose phosphate cycle) (module M00004, complete in this genome):
Step 1: beta-D-Glucose 6-phosphate => D-Glucono-1,5-lactone 6-phosphate. beta-D-Glucose 6-phosphate + NADP+ <=> D-Glucono-1,5-lactone 6-phosphate + NADPH + H+ (R02736, EC 1.1.1.363, 1.1.1.49). Catalysed by glucose-6-phosphate 1-dehydrogenase: zwf (DS731_09555). Alternatively: beta-D-Glucose 6-phosphate + NAD+ <=> D-Glucono-1,5-lactone 6-phosphate + NADH + H+ (R10907, EC 1.1.1.363). Catalysed by glucose-6-phosphate 1-dehydrogenase: zwf.
Step 2: D-Glucono-1,5-lactone 6-phosphate => 6-Phospho-D-gluconate. D-Glucono-1,5-lactone 6-phosphate + H2O <=> 6-Phospho-D-gluconate (R02035, EC 3.1.1.31). Catalysed by 6-phosphogluconolactonase: pgl (DS731_09560).
Step 3: 6-Phospho-D-gluconate => D-Ribulose 5-phosphate. 6-Phospho-D-gluconate + NADP+ <=> D-Ribulose 5-phosphate + CO2 + NADPH + H+ (R01528, EC 1.1.1.44). Catalysed by 6-phosphogluconate dehydrogenase: gndA (DS731_09615). Alternatively: 6-Phospho-D-gluconate + NAD+ <=> D-Ribulose 5-phosphate + CO2 + NADH + H+ (R10221, EC 1.1.1.343). Catalysed by 6-phosphogluconate dehydrogenase: gndA.
Step 4: D-Ribulose 5-phosphate <=> D-Xylulose 5-phosphate (R01529, EC 5.1.3.1). Catalysed by ribulose-phosphate 3-epimerase: DS731_18845.
Step 5: From the product of step 3: D-Ribulose 5-phosphate <=> D-Ribose 5-phosphate. D-Ribose 5-phosphate <=> D-Ribulose 5-phosphate (R01056, EC 5.3.1.6). Catalysed by ribose 5-phosphate isomerase A: rpiA (DS731_15375).
Step 6: D-Ribose 5-phosphate + D-Xylulose 5-phosphate <=> Sedoheptulose 7-phosphate + D-Glyceraldehyde 3-phosphate. Sedoheptulose 7-phosphate + D-Glyceraldehyde 3-phosphate <=> D-Ribose 5-phosphate + D-Xylulose 5-phosphate (R01641, EC 2.2.1.1). Catalysed by transketolase: tkt (DS731_04665), tkt (DS731_20485).
Step 7: Sedoheptulose 7-phosphate + D-Glyceraldehyde 3-phosphate <=> D-Erythrose 4-phosphate + D-Fructose 6-phosphate (R08575, EC 2.2.1.2). Catalysed by transaldolase: tal (DS731_15885), tal (DS731_20480).
Step 8: D-Erythrose 4-phosphate + D-Xylulose 5-phosphate <=> D-Fructose 6-phosphate + D-Glyceraldehyde 3-phosphate. D-Fructose 6-phosphate + D-Glyceraldehyde 3-phosphate <=> D-Erythrose 4-phosphate + D-Xylulose 5-phosphate (R01067, EC 2.2.1.1). Catalysed by transketolase: tkt.
Step 9: D-Fructose 6-phosphate <=> alpha-D-Glucose 6-phosphate. alpha-D-Glucose 6-phosphate <=> D-Fructose 6-phosphate (R13199, EC 5.3.1.9). Catalysed by glucose-6-phosphate isomerase: DS731_15890.
Step 10: alpha-D-Glucose 6-phosphate <=> beta-D-Glucose 6-phosphate (R02739, EC 5.3.1.9). Catalysed by glucose-6-phosphate isomerase: DS731_15890.

Glycolysis (Embden-Meyerhof pathway), glucose => pyruvate (module M00001, complete in this genome):
Step 1: alpha-D-Glucose => alpha-D-Glucose 6-phosphate. ATP + alpha-D-Glucose <=> ADP + alpha-D-Glucose 6-phosphate (R01786, EC 2.7.1.2). Catalysed by glucokinase: DS731_09570.
Step 2: alpha-D-Glucose 6-phosphate <=> D-Fructose 6-phosphate. Reaction R13199 (DS731_15890), as in step 9 of module M00004.
Step 3: D-Fructose 6-phosphate => D-Fructose 1,6-bisphosphate. ATP + D-Fructose 6-phosphate <=> ADP + D-Fructose 1,6-bisphosphate (R00756, EC 2.7.1.11). Catalysed by 6-phosphofructokinase 1: DS731_10670.
Step 4: D-Fructose 1,6-bisphosphate <=> Glycerone phosphate + D-Glyceraldehyde 3-phosphate (R01068, EC 4.1.2.13). Catalysed by fructose-bisphosphate aldolase, class I: DS731_04680.
Step 5: Glycerone phosphate <=> D-Glyceraldehyde 3-phosphate. D-Glyceraldehyde 3-phosphate <=> Glycerone phosphate (R01015, EC 5.3.1.1). Catalysed by triosephosphate isomerase (TIM): DS731_09790.
Step 6: D-Glyceraldehyde 3-phosphate <=> 3-Phospho-D-glyceroyl phosphate. D-Glyceraldehyde 3-phosphate + Orthophosphate + NAD+ <=> 3-Phospho-D-glyceroyl phosphate + NADH + H+ (R01061, EC 1.2.1.12). Catalysed by glyceraldehyde 3-phosphate dehydrogenase (phosphorylating): gap (DS731_09595), DS731_09630.
Step 7: 3-Phospho-D-glyceroyl phosphate <=> 3-Phospho-D-glycerate. ATP + 3-Phospho-D-glycerate <=> ADP + 3-Phospho-D-glyceroyl phosphate (R01512, EC 2.7.2.3). Catalysed by phosphoglycerate kinase: DS731_04675.
Step 8: 3-Phospho-D-glycerate <=> 2-Phospho-D-glycerate. 2-Phospho-D-glycerate <=> 3-Phospho-D-glycerate (R01518, EC 5.4.2.11). Catalysed by 2,3-bisphosphoglycerate-dependent phosphoglycerate mutase: gpmA (DS731_20085); 2,3-bisphosphoglycerate-dependent phosphoglycerate mutase: DS731_13550.
Step 9: 2-Phospho-D-glycerate <=> Phosphoenolpyruvate. 2-Phospho-D-glycerate <=> Phosphoenolpyruvate + H2O (R00658, EC 4.2.1.11). Catalysed by enolase 1/2/3: DS731_05860.
Step 10: Phosphoenolpyruvate => Pyruvate. ATP + Pyruvate <=> ADP + Phosphoenolpyruvate (R00200, EC 2.7.1.40). Catalysed by pyruvate kinase: pyk (DS731_09545).

Citrate cycle (TCA cycle, Krebs cycle) (module M00009, complete in this genome):
Step 1: Acetyl-CoA + Oxaloacetate <=> Citrate. Citrate + CoA <=> Acetyl-CoA + H2O + Oxaloacetate (R00351, EC 2.3.3.1, 2.3.3.5). Catalysed by citrate synthase: DS731_10410; 2-methylcitrate synthase: prpC (DS731_16080).
Step 2: Citrate => Isocitrate. Citrate <=> cis-Aconitate + H2O (R01325, EC 4.2.1.3). Catalysed by aconitate hydratase: acnA (DS731_19285); aconitate hydratase 2 / 2-methylisocitrate dehydratase: acnB (DS731_04180), DS731_08400. Then: Isocitrate <=> cis-Aconitate + H2O (R01900, EC 4.2.1.3). Catalysed by aconitate hydratase: acnA; aconitate hydratase 2 / 2-methylisocitrate dehydratase: acnB, DS731_08400. Alternatively: Citrate <=> Isocitrate (R01324, EC 4.2.1.3). Catalysed by aconitate hydratase: acnA; aconitate hydratase 2 / 2-methylisocitrate dehydratase: acnB, DS731_08400.
Step 3: Isocitrate => 2-Oxoglutarate. Isocitrate + NADP+ <=> Oxalosuccinate + NADPH + H+ (R01899, EC 1.1.1.42). Catalysed by isocitrate dehydrogenase: DS731_09485. Then: Oxalosuccinate <=> 2-Oxoglutarate + CO2 (R00268, EC 1.1.1.42). Catalysed by isocitrate dehydrogenase: DS731_09485. Alternatively: Isocitrate + NADP+ <=> 2-Oxoglutarate + CO2 + NADPH + H+ (R00267, EC 1.1.1.42). Catalysed by isocitrate dehydrogenase: DS731_09485. Alternatively: Isocitrate + NAD+ <=> 2-Oxoglutarate + CO2 + NADH + H+ (R00709, EC 1.1.1.41). Catalysed by isocitrate dehydrogenase (NAD+): DS731_06015.
Step 4: 2-Oxoglutarate + Enzyme N6-(lipoyl)lysine => [Dihydrolipoyllysine-residue succinyltransferase] S-succinyldihydrolipoyllysine. 2-Oxoglutarate + Thiamin diphosphate <=> 3-Carboxy-1-hydroxypropyl-ThPP + CO2 (R00621, EC 1.2.4.2). Catalysed by 2-oxoglutarate dehydrogenase E1 component: DS731_10435. Then: 3-Carboxy-1-hydroxypropyl-ThPP + Enzyme N6-(lipoyl)lysine <=> [Dihydrolipoyllysine-residue succinyltransferase] S-succinyldihydrolipoyllysine + Thiamin diphosphate (R03316, EC 1.2.4.2). Catalysed by 2-oxoglutarate dehydrogenase E1 component: DS731_10435. Alternatively: 2-Oxoglutarate + Enzyme N6-(lipoyl)lysine <=> [Dihydrolipoyllysine-residue succinyltransferase] S-succinyldihydrolipoyllysine + CO2 (R01700, EC 1.2.4.2). Catalysed by 2-oxoglutarate dehydrogenase E1 component: DS731_10435.
Step 5: [Dihydrolipoyllysine-residue succinyltransferase] S-succinyldihydrolipoyllysine => Succinyl-CoA + Enzyme N6-(dihydrolipoyl)lysine. Succinyl-CoA + Enzyme N6-(dihydrolipoyl)lysine <=> CoA + [Dihydrolipoyllysine-residue succinyltransferase] S-succinyldihydrolipoyllysine (R02570, EC 2.3.1.61). Catalysed by 2-oxoglutarate dehydrogenase E2 component (dihydrolipoamide succinyltransferase): odhB (DS731_10440).
Step 6: Enzyme N6-(dihydrolipoyl)lysine => Enzyme N6-(lipoyl)lysine. Enzyme N6-(dihydrolipoyl)lysine + NAD+ <=> Enzyme N6-(lipoyl)lysine + NADH + H+ (R07618, EC 1.8.1.4). Catalysed by dihydrolipoyl dehydrogenase: lpdA (DS731_15445).
Step 7: Succinyl-CoA <=> Succinate. ATP + Succinate + CoA <=> ADP + Orthophosphate + Succinyl-CoA (R00405, EC 6.2.1.5). Catalysed by succinyl-CoA synthetase alpha subunit: sucD (DS731_10450); succinyl-CoA synthetase beta subunit: sucC (DS731_10445). Alternatively: Succinyl-CoA + Acetate <=> Acetyl-CoA + Succinate (R10343, EC 2.8.3.18). Catalysed by succinyl-CoA:acetate CoA-transferase: DS731_16830.
Step 8: Succinate <=> Fumarate. Quinone + Succinate <=> Hydroquinone + Fumarate (R02164, EC 1.3.5.1). Catalysed by succinate dehydrogenase flavoprotein subunit: sdhA (DS731_10425); succinate dehydrogenase iron-sulfur subunit: DS731_10430; succinate dehydrogenase cytochrome b subunit: sdhC (DS731_10415), sdhC (DS731_16490); succinate dehydrogenase membrane anchor subunit: sdhD (DS731_10420), sdhD (DS731_16485).
Step 9: Fumarate <=> (S)-Malate. (S)-Malate <=> Fumarate + H2O (R01082, EC 4.2.1.2). Catalysed by fumarate hydratase, class I: DS731_10760; fumarate hydratase, class II: DS731_01365.
Step 10: (S)-Malate => Oxaloacetate. (S)-Malate + NAD+ <=> Oxaloacetate + NADH + H+ (R00342, EC 1.1.1.37). Catalysed by malate dehydrogenase: mdh (DS731_17885). Alternatively: (S)-Malate + Quinone <=> Oxaloacetate + Hydroquinone (R00361, EC 1.1.5.4). Catalysed by malate dehydrogenase (quinone): mqo (DS731_19230).

Methylcitrate cycle (module M00982, complete in this genome):
Step 1: Oxaloacetate + Propanoyl-CoA <=> 2-Methylcitrate. 2-Methylcitrate + CoA <=> Propanoyl-CoA + Oxaloacetate + H2O (R00931, EC 2.3.3.5). Catalysed by 2-methylcitrate synthase: prpC.
Step 2: 2-Methylcitrate => 2-Methyl-trans-aconitate. 2-Methylcitrate <=> 2-Methyl-trans-aconitate + H2O (R11263, EC 4.2.1.117). Catalysed by 2-methylcitrate dehydratase (2-methyl-trans-aconitate forming): acnD (DS731_16085).
Step 3: 2-Methyl-trans-aconitate <=> (Z)-But-2-ene-1,2,3-tricarboxylate (R11264, EC 5.3.3.-). Catalysed by 2-methylaconitate isomerase: prpF (DS731_16090).
Step 4: (Z)-But-2-ene-1,2,3-tricarboxylate <=> (2S,3R)-3-Hydroxybutane-1,2,3-tricarboxylate. (2S,3R)-3-Hydroxybutane-1,2,3-tricarboxylate <=> (Z)-But-2-ene-1,2,3-tricarboxylate + H2O (R04425, EC 4.2.1.99). Catalysed by aconitate hydratase 2 / 2-methylisocitrate dehydratase: acnB, DS731_08400; aconitate hydratase A / 2-methylisocitrate dehydratase: acnA.
Step 5: (2S,3R)-3-Hydroxybutane-1,2,3-tricarboxylate <=> Succinate. (2S,3R)-3-Hydroxybutane-1,2,3-tricarboxylate <=> Pyruvate + Succinate (R00409, EC 4.1.3.30). Catalysed by isocitrate/methylisocitrate lyase: DS731_14805; methylisocitrate lyase: prpB (DS731_16075).
Step 6: Succinate <=> Fumarate. Reaction R02164 (sdhA, DS731_10430, sdhC, sdhD), as in step 8 of module M00009.
Step 7: Fumarate <=> (S)-Malate. Reaction R01082 (DS731_10760, DS731_01365), as in step 9 of module M00009.
Step 8: (S)-Malate => Oxaloacetate. Reaction R00342 (mdh), as in step 10 of module M00009. Alternatively: Reaction R00361 (mqo), as in step 10 of module M00009.

Glyoxylate cycle (module M00012, complete in this genome):
Step 1: Acetyl-CoA + Oxaloacetate <=> Citrate. Reaction R00351 (DS731_10410, prpC), as in step 1 of module M00009.
Step 2: Citrate => cis-Aconitate. Reaction R01325 (acnA, acnB, DS731_08400), as in step 2 of module M00009.
Step 3: cis-Aconitate => Isocitrate. Reaction R01900 (acnA, acnB, DS731_08400), as in step 2 of module M00009.
Step 4: Isocitrate => Glyoxylate. Isocitrate <=> Succinate + Glyoxylate (R00479, EC 4.1.3.1). Catalysed by isocitrate/methylisocitrate lyase: DS731_14805.
Step 5: Acetyl-CoA + Glyoxylate <=> (S)-Malate. (S)-Malate + CoA <=> Acetyl-CoA + H2O + Glyoxylate (R00472, EC 2.3.3.9). Catalysed by malate synthase: DS731_14815.
Step 6: (S)-Malate <=> Oxaloacetate. Reaction R00342 (mdh), as in step 10 of module M00009.

Entner-Doudoroff pathway, glucose-6P => glyceraldehyde-3P + pyruvate (module M00008, complete in this genome):
Step 1: beta-D-Glucose 6-phosphate => D-Glucono-1,5-lactone 6-phosphate. Reaction R02736 (zwf), as in step 1 of module M00004.
Step 2: D-Glucono-1,5-lactone 6-phosphate => 6-Phospho-D-gluconate. Reaction R02035 (pgl), as in step 2 of module M00004.
Step 3: 6-Phospho-D-gluconate => 2-Dehydro-3-deoxy-6-phospho-D-gluconate. 6-Phospho-D-gluconate <=> 2-Dehydro-3-deoxy-6-phospho-D-gluconate + H2O (R02036, EC 4.2.1.12). Catalysed by phosphogluconate dehydratase: DS731_09565.
Step 4: 2-Dehydro-3-deoxy-6-phospho-D-gluconate <=> D-Glyceraldehyde 3-phosphate + Pyruvate (R05605, EC 4.1.2.14). Catalysed by 2-dehydro-3-deoxyphosphogluconate aldolase / (4S)-4-hydroxy-2-oxoglutarate aldolase: eda (DS731_01835), DS731_09575.

Glycine cleavage system (module M00621, complete in this genome):
Step 1: Glycine + Lipoylprotein <=> [Protein]-S8-aminomethyldihydrolipoyllysine + CO2 (R03425, EC 1.4.4.2). Catalysed by glycine cleavage system P protein (glycine dehydrogenase): gcvP (DS731_15300).
Step 2: [Protein]-S8-aminomethyldihydrolipoyllysine + Tetrahydrofolate <=> Dihydrolipoylprotein + 5,10-Methylenetetrahydrofolate + Ammonia (R04125, EC 2.1.2.10). Catalysed by glycine cleavage system T protein (aminomethyltransferase): gcvT (DS731_15310).
Step 3: Dihydrolipoylprotein => Lipoylprotein. Dihydrolipoylprotein + NAD+ <=> Lipoylprotein + NADH + H+ (R03815, EC 1.8.1.4). Catalysed by dihydrolipoyl dehydrogenase: lpdA.
Step 4: From the substrate of step 2: Glycine + Tetrahydrofolate => Ammonia + 5,10-Methylenetetrahydrofolate. Glycine + Tetrahydrofolate + NAD+ <=> 5,10-Methylenetetrahydrofolate + Ammonia + CO2 + NADH + H+ (R01221, EC 1.4.1.27). Catalysed by glycine cleavage system P protein (glycine dehydrogenase): gcvP; dihydrolipoyl dehydrogenase: lpdA; glycine cleavage system T protein (aminomethyltransferase): gcvT; glycine cleavage system H protein: gcvH (DS731_15305).

Serine biosynthesis, glycerate-3P => serine (module M00020, complete in this genome):
Step 1: 3-Phospho-D-glycerate => 3-Phosphonooxypyruvate. 3-Phospho-D-glycerate + NAD+ <=> 3-Phosphonooxypyruvate + NADH + H+ (R01513, EC 1.1.1.95). Catalysed by D-3-phosphoglycerate dehydrogenase / 2-oxoglutarate reductase: serA (DS731_15380).
Step 2: 3-Phosphonooxypyruvate => O-Phospho-L-serine. O-Phospho-L-serine + 2-Oxoglutarate <=> 3-Phosphonooxypyruvate + L-Glutamate (R04173, EC 2.6.1.52). Catalysed by phosphoserine aminotransferase: serC (DS731_11415).
Step 3: O-Phospho-L-serine => L-Serine. O-Phospho-L-serine + H2O <=> L-Serine + Orthophosphate (R00582, EC 3.1.3.3). Catalysed by phosphoserine phosphatase: serB (DS731_14205).

Cysteine biosynthesis, serine => cysteine (module M00021, complete in this genome):
Step 1: L-Serine => O-Acetyl-L-serine. L-Serine + Acetyl-CoA <=> O-Acetyl-L-serine + CoA (R00586, EC 2.3.1.30). Catalysed by serine O-acetyltransferase: cysE (DS731_02170), cysE (DS731_14705), DS731_14850.
Step 2: O-Acetyl-L-serine + Hydrogen sulfide => L-Cysteine. O-Acetyl-L-serine + Hydrogen sulfide <=> L-Cysteine + Acetate (R00897, EC 2.5.1.47). Catalysed by cysteine synthase: cysK (DS731_11610), DS731_17180.

Reductive pentose phosphate cycle (Calvin cycle) (module M00165, partly present):
Step 1: CO2 + D-Ribulose 1,5-bisphosphate => 3-Phospho-D-glycerate. Reaction R00024. No gene is listed for this step.
Step 2: 3-Phospho-D-glycerate <=> 3-Phospho-D-glyceroyl phosphate. Reaction R01512 (DS731_04675), as in step 7 of module M00001.
Step 3: 3-Phospho-D-glyceroyl phosphate <=> D-Glyceraldehyde 3-phosphate. Reaction R01061 (gap, DS731_09630), as in step 6 of module M00001.
Step 4: D-Glyceraldehyde 3-phosphate <=> Glycerone phosphate. Reaction R01015 (DS731_09790), as in step 5 of module M00001.
Step 5: D-Glyceraldehyde 3-phosphate + Glycerone phosphate <=> D-Fructose 1,6-bisphosphate. Reaction R01068 (DS731_04680), as in step 4 of module M00001.
Step 6: D-Fructose 1,6-bisphosphate => D-Fructose 6-phosphate. D-Fructose 1,6-bisphosphate + H2O <=> D-Fructose 6-phosphate + Orthophosphate (R00762, EC 3.1.3.11). Catalysed by fructose-1,6-bisphosphatase I: DS731_02235.
Step 7: D-Fructose 6-phosphate + D-Glyceraldehyde 3-phosphate <=> D-Erythrose 4-phosphate + D-Xylulose 5-phosphate. Reaction R01067 (tkt), as in step 8 of module M00004.
Step 8: D-Erythrose 4-phosphate + Glycerone phosphate => Sedoheptulose 1,7-bisphosphate. Sedoheptulose 1,7-bisphosphate <=> Glycerone phosphate + D-Erythrose 4-phosphate (R01829, EC 4.1.2.13). Catalysed by fructose-bisphosphate aldolase, class I: DS731_04680.
Step 9: From the product of step 7: D-Erythrose 4-phosphate + D-Fructose 6-phosphate <=> Sedoheptulose 7-phosphate + D-Glyceraldehyde 3-phosphate. Reaction R08575 (tal), as in step 7 of module M00004.
Step 10: From the product of step 8: Sedoheptulose 1,7-bisphosphate => Sedoheptulose 7-phosphate. Reaction R01845. No gene is listed for this step.
Step 11: Sedoheptulose 7-phosphate + D-Glyceraldehyde 3-phosphate <=> D-Ribose 5-phosphate + D-Xylulose 5-phosphate. Reaction R01641 (tkt), as in step 6 of module M00004.
Step 12: D-Ribose 5-phosphate <=> D-Ribulose 5-phosphate. Reaction R01056 (rpiA), as in step 5 of module M00004.
Step 13: From the product of step 11: D-Xylulose 5-phosphate <=> D-Ribulose 5-phosphate. Reaction R01529 (DS731_18845), as in step 4 of module M00004.
Step 14: D-Ribulose 5-phosphate => D-Ribulose 1,5-bisphosphate. Reaction R01523. No gene is listed for this step.

Photorespiration (module M00532, partly present):
Step 1: D-Ribulose 1,5-bisphosphate => 2-Phosphoglycolate + 3-Phospho-D-glycerate. Reaction R03140. No gene is listed for this step.
Step 2: 2-Phosphoglycolate => Glycolate. Reaction R01334. No gene is listed for this step.
Step 3: Glycolate + Oxygen => Glyoxylate + Hydrogen peroxide. Reaction R00475. No gene is listed for this step.
Step 4: Hydrogen peroxide => Oxygen. 2 Hydrogen peroxide <=> Oxygen + 2 H2O (R00009, EC 1.11.1.6). Catalysed by catalase: DS731_05305, DS731_19065, DS731_19075.
Step 5: From the product of step 3: Glyoxylate + L-Glutamate => 2-Oxoglutarate + Glycine. Glycine + 2-Oxoglutarate <=> Glyoxylate + L-Glutamate (R00372, EC 2.6.1.44). Catalysed by alanine-glyoxylate transaminase / serine-glyoxylate transaminase / serine-pyruvate transaminase: DS731_10910.
* Alternative to step 5: Glyoxylate => Glycine. L-Alanine + Glyoxylate <=> Pyruvate + Glycine (R00369, EC 2.6.1.44). Catalysed by alanine-glyoxylate transaminase / serine-glyoxylate transaminase / serine-pyruvate transaminase: DS731_10910.
Step 6: Glycine => L-Serine. 5,10-Methylenetetrahydrofolate + Glycine + H2O <=> Tetrahydrofolate + L-Serine (R00945, EC 2.1.2.1). Catalysed by glycine hydroxymethyltransferase: DS731_14175, DS731_15005.
Step 7: L-Serine + Glyoxylate <=> Hydroxypyruvate + Glycine (R00588, EC 2.6.1.45). Catalysed by alanine-glyoxylate transaminase / serine-glyoxylate transaminase / serine-pyruvate transaminase: DS731_10910.
Step 8: Hydroxypyruvate => D-Glycerate. D-Glycerate + NAD+ <=> Hydroxypyruvate + NADH + H+ (R01388, EC 1.1.1.29). Catalysed by glycerate dehydrogenase: DS731_21350.
Step 9: D-Glycerate => 3-Phospho-D-glycerate. ATP + D-Glycerate <=> ADP + 3-Phospho-D-glycerate (R01514, EC 2.7.1.31). Catalysed by D-glycerate 3-kinase: DS731_11565.
Step 10: From the product of step 7: Glycine => Ammonia. Reaction R01221 (gcvP, lpdA, gcvT, gcvH), as in step 4 of module M00621.

C4-dicarboxylic acid cycle, phosphoenolpyruvate carboxykinase type (module M00170, partly present):
Step 1: Phosphoenolpyruvate => Oxaloacetate. Orthophosphate + Oxaloacetate <=> H2O + Phosphoenolpyruvate + CO2 (R00345, EC 4.1.1.31). Catalysed by phosphoenolpyruvate carboxylase: DS731_17840.
Step 2: Oxaloacetate <=> L-Aspartate. Reaction R00355. No gene is listed for this step.
Step 3: L-Aspartate <=> Oxaloacetate. Reaction R00355. No gene is listed for this step.
Step 4: Oxaloacetate => Phosphoenolpyruvate. ATP + Oxaloacetate <=> ADP + Phosphoenolpyruvate + CO2 (R00341, EC 4.1.1.49). Catalysed by phosphoenolpyruvate carboxykinase (ATP): DS731_20835.

Further reactions:
* Acetyl-CoA => Malonyl-CoA. ATP + Acetyl-CoA + HCO3- <=> ADP + Orthophosphate + Malonyl-CoA (R00742, EC 6.4.1.2). Catalysed by acetyl-CoA carboxylase, biotin carboxylase subunit: accC (DS731_20670); acetyl-CoA carboxylase carboxyl transferase subunit alpha: accA (DS731_06185); acetyl-CoA carboxylase carboxyl transferase subunit beta: DS731_13585; acetyl-CoA carboxylase biotin carboxyl carrier protein: DS731_20665.
* 3-Hydroxypropionyl-CoA => Propenoyl-CoA. 3-Hydroxypropionyl-CoA <=> Propenoyl-CoA + H2O (R03045, EC 4.2.1.17). Catalysed by 3-hydroxyacyl-CoA dehydrogenase / enoyl-CoA hydratase / 3-hydroxybutyryl-CoA epimerase: fadJ (DS731_07705); 3-hydroxyacyl-CoA dehydrogenase / enoyl-CoA hydratase / 3-hydroxybutyryl-CoA epimerase / enoyl-CoA isomerase: fadB (DS731_03315).
* Crotonoyl-CoA <=> (S)-3-Hydroxybutanoyl-CoA. (S)-3-Hydroxybutanoyl-CoA <=> Crotonoyl-CoA + H2O (R03026, EC 4.2.1.17). Catalysed by 3-hydroxyacyl-CoA dehydrogenase / enoyl-CoA hydratase / 3-hydroxybutyryl-CoA epimerase: fadJ; 3-hydroxyacyl-CoA dehydrogenase / enoyl-CoA hydratase / 3-hydroxybutyryl-CoA epimerase / enoyl-CoA isomerase: fadB.
* (S)-3-Hydroxybutanoyl-CoA <=> Acetoacetyl-CoA. (S)-3-Hydroxybutanoyl-CoA + NAD+ <=> Acetoacetyl-CoA + NADH + H+ (R01975, EC 1.1.1.35). Catalysed by 3-hydroxyacyl-CoA dehydrogenase / enoyl-CoA hydratase / 3-hydroxybutyryl-CoA epimerase: fadJ; 3-hydroxyacyl-CoA dehydrogenase / enoyl-CoA hydratase / 3-hydroxybutyryl-CoA epimerase / enoyl-CoA isomerase: fadB.
* Acetoacetyl-CoA <=> Acetyl-CoA. 2 Acetyl-CoA <=> CoA + Acetoacetyl-CoA (R00238, EC 2.3.1.9). Catalysed by acetyl-CoA C-acetyltransferase: DS731_12150.
* Pyruvate => Phosphoenolpyruvate. ATP + Pyruvate + H2O <=> AMP + Phosphoenolpyruvate + Orthophosphate (R00199, EC 2.7.9.2). Catalysed by pyruvate, water dikinase: ppsA (DS731_09435).
* Acetoacetyl-CoA <=> (R)-3-Hydroxybutanoyl-CoA. (R)-3-Hydroxybutanoyl-CoA + NADP+ <=> Acetoacetyl-CoA + NADPH + H+ (R01977, EC 1.1.1.36). Catalysed by acetoacetyl-CoA reductase: phbB (DS731_19150).
* (S)-Malate <=> Pyruvate. (S)-Malate + NAD+ <=> Pyruvate + CO2 + NADH + H+ (R00214, EC 1.1.1.38). Catalysed by malate dehydrogenase (oxaloacetate-decarboxylating): DS731_18770.
* Acetate <=> Acetyl phosphate. ATP + Acetate <=> ADP + Acetyl phosphate (R00315, EC 2.7.2.1). Catalysed by acetate kinase: DS731_21900.
* Acetate => Acetyl-CoA. ATP + Acetate + CoA <=> AMP + Diphosphate + Acetyl-CoA (R00235, EC 6.2.1.1). Catalysed by acetyl-CoA synthetase: acs (DS731_18030).
* 10-Formyltetrahydrofolate => 5,10-Methenyltetrahydrofolate. 5,10-Methenyltetrahydrofolate + H2O <=> 10-Formyltetrahydrofolate + H+ (R01655, EC 3.5.4.9). Catalysed by methylenetetrahydrofolate dehydrogenase (NADP+) / methenyltetrahydrofolate cyclohydrolase: folD (DS731_14505).
* 5,10-Methenyltetrahydrofolate => 5,10-Methylenetetrahydrofolate. 5,10-Methylenetetrahydrofolate + NADP+ <=> 5,10-Methenyltetrahydrofolate + NADPH (R01220, EC 1.5.1.5). Catalysed by methylenetetrahydrofolate dehydrogenase (NADP+) / methenyltetrahydrofolate cyclohydrolase: folD.
* 5,10-Methylenetetrahydrofolate => 5-Methyltetrahydrofolate. 5-Methyltetrahydrofolate + NAD+ <=> 5,10-Methylenetetrahydrofolate + NADH + H+ (R07168, EC 1.5.1.54). Catalysed by methylenetetrahydrofolate reductase (NADH): metF (DS731_03015).
* 3-Oxopropanoate => Acetyl-CoA. 3-Oxopropanoate + CoA + NAD+ <=> Acetyl-CoA + CO2 + NADH + H+ (R00705, EC 1.2.1.18, 1.2.1.27). Catalysed by malonate-semialdehyde dehydrogenase (acetylating) / methylmalonate-semialdehyde dehydrogenase: DS731_10595.
* 3-Oxopropanoate => Acetyl-CoA. 3-Oxopropanoate + CoA + NADP+ <=> Acetyl-CoA + CO2 + NADPH + H+ (R00706, EC 1.2.1.18). Catalysed by malonate-semialdehyde dehydrogenase (acetylating) / methylmalonate-semialdehyde dehydrogenase: DS731_10595.
* 2-Dehydro-3-deoxy-D-gluconate => 2-Dehydro-3-deoxy-6-phospho-D-gluconate. ATP + 2-Dehydro-3-deoxy-D-gluconate <=> ADP + 2-Dehydro-3-deoxy-6-phospho-D-gluconate (R01541, EC 2.7.1.45). Catalysed by 2-dehydro-3-deoxygluconokinase: DS731_01830, DS731_18975.
* (S)-Malate <=> Pyruvate + CO2. (S)-Malate + NADP+ <=> Pyruvate + CO2 + NADPH + H+ (R00216, EC 1.1.1.40). Catalysed by malate dehydrogenase (oxaloacetate-decarboxylating)(NADP+): DS731_03030.
* D-Ribose 5-phosphate <=> 5-Phospho-alpha-D-ribose 1-diphosphate. ATP + D-Ribose 5-phosphate <=> AMP + 5-Phospho-alpha-D-ribose 1-diphosphate (R01049, EC 2.7.6.1). Catalysed by ribose-phosphate pyrophosphokinase: DS731_13205.
* Pyruvate => Acetyl-CoA. Pyruvate + CoA + NAD+ <=> Acetyl-CoA + CO2 + NADH + H+ (R00209, EC 1.2.1.104). Catalysed by pyruvate dehydrogenase E1 component: aceE (DS731_15455); dihydrolipoyl dehydrogenase: lpdA; pyruvate dehydrogenase E2 component (dihydrolipoyllysine-residue acetyltransferase): aceF (DS731_15450).
* Crotonoyl-CoA => Butanoyl-CoA. Butanoyl-CoA + NAD+ <=> Crotonoyl-CoA + NADH + H+ (R01171, EC 1.3.1.44). Catalysed by enoyl-[acyl-carrier protein] reductase / trans-2-enoyl-CoA reductase (NAD+): DS731_17830.
* 2-Oxoglutarate => Succinyl-CoA. 2-Oxoglutarate + CoA + NAD+ <=> Succinyl-CoA + CO2 + NADH + H+ (R08549, EC 1.2.1.105). Catalysed by 2-oxoglutarate dehydrogenase E1 component: DS731_10435; dihydrolipoyl dehydrogenase: lpdA; 2-oxoglutarate dehydrogenase E2 component (dihydrolipoamide succinyltransferase): odhB.
* alpha-D-Glucose 6-phosphate <=> beta-D-Fructose 6-phosphate (R02740, EC 5.3.1.9). Catalysed by glucose-6-phosphate isomerase: DS731_15890.
* L-Serine => Ammonia + Pyruvate. L-Serine <=> Pyruvate + Ammonia (R00220, EC 4.3.1.17, 4.3.1.19). Catalysed by L-serine dehydratase: DS731_10745; threonine dehydratase: ilvA (DS731_21275).
* D-Gluconic acid => 6-Phospho-D-gluconate. ATP + D-Gluconic acid <=> ADP + 6-Phospho-D-gluconate (R01737, EC 2.7.1.12). Catalysed by gluconokinase: DS731_01655.
* Formaldehyde => Formate. S-Formylglutathione + H2O <=> Formate + Glutathione (R00527, EC 3.1.2.12). Catalysed by S-formylglutathione hydrolase: fghA (DS731_17615).
* Formaldehyde => Formate. S-(Hydroxymethyl)glutathione + NAD+ <=> S-Formylglutathione + NADH + H+ (R06983, EC 1.1.1.284). Catalysed by S-(hydroxymethyl)glutathione dehydrogenase / alcohol dehydrogenase: DS731_06510, DS731_20130.

Modules complete in this genome:
* Serine biosynthesis, glycerate-3P => serine (M00020)
* Cysteine biosynthesis, serine => cysteine (M00021)
* Citrate cycle, first carbon oxidation, oxaloacetate => 2-oxoglutarate (M00010)
* Citrate cycle, second carbon oxidation, 2-oxoglutarate => oxaloacetate (M00011)
* Glyoxylate cycle (M00012)
* Glycolysis, core module involving three-carbon compounds (M00002)
* Pentose phosphate pathway (Pentose phosphate cycle) (M00004)
* PRPP biosynthesis, ribose-5P => PRPP (M00005)
* Pentose phosphate pathway, oxidative phase, glucose-6P => ribulose-5P (M00006)
* Glycolysis (Embden-Meyerhof pathway), glucose => pyruvate (M00001)
* Pentose phosphate pathway, non-oxidative phase, fructose-6P => ribose-5P (M00007)
* Entner-Doudoroff pathway, glucose-6P => glyceraldehyde-3P + pyruvate (M00008)
* Citrate cycle (TCA cycle, Krebs cycle) (M00009)
* Glycine cleavage system (M00621)
* CAM (Crassulacean acid metabolism), dark (M00168)
* Pyruvate oxidation, pyruvate => acetyl-CoA (M00307)
* Methylcitrate cycle (M00982)
